A KEGG organism pathway
Organism: Bacillus sp. SB49 (Prokaryotes > Bacteria > Bacilli > Bacillus)
Derived from the reference map by orthology, which does not show that the pathway is active here.

Reaction sequence 1
Step 1: Phosphoenolpyruvate + D-Erythrose 4-phosphate => 2-Dehydro-3-deoxy-D-arabino-heptonate 7-phosphate. Phosphoenolpyruvate + D-Erythrose 4-phosphate + H2O <=> 2-Dehydro-3-deoxy-D-arabino-heptonate 7-phosphate + Orthophosphate (R01826, EC 2.5.1.54). Catalysed by 3-deoxy-7-phosphoheptulonate synthase / chorismate mutase: aroF (M662_13410).
Step 2: 2-Dehydro-3-deoxy-D-arabino-heptonate 7-phosphate => 3-Dehydroquinate. 2-Dehydro-3-deoxy-D-arabino-heptonate 7-phosphate <=> 3-Dehydroquinate + Orthophosphate (R03083, EC 4.2.3.4). Catalysed by 3-dehydroquinate synthase: M662_10315.
Step 3: 3-Dehydroquinate <=> 3-Dehydroshikimate. 3-Dehydroquinate <=> 3-Dehydroshikimate + H2O (R03084, EC 4.2.1.10). Catalysed by 3-dehydroquinate dehydratase II: aroQ (M662_11730).
Step 4: 3-Dehydroshikimate <=> Shikimate. Shikimate + NADP+ <=> 3-Dehydroshikimate + NADPH + H+ (R02413, EC 1.1.1.25). Catalysed by shikimate dehydrogenase: aroE (M662_12265).
Step 5: Shikimate => Shikimate 3-phosphate. ATP + Shikimate <=> ADP + Shikimate 3-phosphate (R02412, EC 2.7.1.71). Catalysed by shikimate kinase: M662_11795.
Step 6: Shikimate 3-phosphate <=> 5-O-(1-Carboxyvinyl)-3-phosphoshikimate. Phosphoenolpyruvate + Shikimate 3-phosphate <=> Orthophosphate + 5-O-(1-Carboxyvinyl)-3-phosphoshikimate (R03460, EC 2.5.1.19). Catalysed by 3-phosphoshikimate 1-carboxyvinyltransferase: aroA (M662_10295).
Step 7: 5-O-(1-Carboxyvinyl)-3-phosphoshikimate => Chorismate. 5-O-(1-Carboxyvinyl)-3-phosphoshikimate <=> Chorismate + Orthophosphate (R01714, EC 4.2.3.5). Catalysed by chorismate synthase: aroC (M662_10320).

Reaction sequence 2
Step 1: Chorismate => Anthranilate. Chorismate + Ammonia <=> Anthranilate + Pyruvate + H2O (R00985, EC 4.1.3.27). Catalysed by anthranilate synthase component I: M662_04585; anthranilate synthase component II: M662_18185. Alternatively: Chorismate + L-Glutamine <=> Anthranilate + Pyruvate + L-Glutamate (R00986, EC 4.1.3.27). Catalysed by anthranilate synthase component I: M662_04585; anthranilate synthase component II: M662_18185.
Step 2: Anthranilate <=> N-(5-Phospho-D-ribosyl)anthranilate. N-(5-Phospho-D-ribosyl)anthranilate + Diphosphate <=> Anthranilate + 5-Phospho-alpha-D-ribose 1-diphosphate (R01073, EC 2.4.2.18). Catalysed by anthranilate phosphoribosyltransferase: trpD (M662_04590).
Step 3: N-(5-Phospho-D-ribosyl)anthranilate <=> 1-(2-Carboxyphenylamino)-1-deoxy-D-ribulose 5-phosphate (R03509, EC 5.3.1.24). Catalysed by phosphoribosylanthranilate isomerase: M662_04600.
Step 4: 1-(2-Carboxyphenylamino)-1-deoxy-D-ribulose 5-phosphate <=> Indoleglycerol phosphate. 1-(2-Carboxyphenylamino)-1-deoxy-D-ribulose 5-phosphate <=> Indoleglycerol phosphate + CO2 + H2O (R03508, EC 4.1.1.48). Catalysed by indole-3-glycerol phosphate synthase: trpC (M662_04595).
Step 5: Indoleglycerol phosphate <=> L-Tryptophan. L-Serine + Indoleglycerol phosphate <=> L-Tryptophan + D-Glyceraldehyde 3-phosphate + H2O (R02722, EC 4.2.1.20). Catalysed by tryptophan synthase alpha chain: M662_04610; tryptophan synthase beta chain: trpB (M662_04605).

Reaction sequence 3
Step 1: Chorismate <=> Prephenate (R01715, EC 5.4.99.5). Catalysed by chorismate mutase: aroH (M662_10310); chorismate mutase: M662_12565; 3-deoxy-7-phosphoheptulonate synthase / chorismate mutase: aroF.
Step 2: Prephenate => Phenylpyruvate. Prephenate <=> Phenylpyruvate + H2O + CO2 (R01373, EC 4.2.1.51). Catalysed by prephenate dehydratase: pheA (M662_12560).
Step 3: Phenylpyruvate <=> L-Phenylalanine. L-Phenylalanine + 2-Oxoglutarate <=> Phenylpyruvate + L-Glutamate (R00694, EC 2.6.1.1, 2.6.1.9). Catalysed by aspartate aminotransferase: M662_10175; histidinol-phosphate aminotransferase: M662_10305.

Reaction sequence 4
Step 1: Chorismate <=> Prephenate. Reaction R01715 (aroH, M662_12565, aroF), as in step 1 of reaction sequence 3.
Step 2: Prephenate <=> 3-(4-Hydroxyphenyl)pyruvate. Prephenate + NAD+ <=> 3-(4-Hydroxyphenyl)pyruvate + CO2 + NADH + H+ (R01728, EC 1.3.1.12). Catalysed by prephenate dehydrogenase: M662_10300.
Step 3: 3-(4-Hydroxyphenyl)pyruvate <=> L-Tyrosine. L-Tyrosine + 2-Oxoglutarate <=> 3-(4-Hydroxyphenyl)pyruvate + L-Glutamate (R00734, EC 2.6.1.1, 2.6.1.9). Catalysed by aspartate aminotransferase: M662_10175; histidinol-phosphate aminotransferase: M662_10305.

Further reactions
  L-Arogenate => L-Phenylalanine. L-Arogenate <=> L-Phenylalanine + H2O + CO2 (R00691, EC 4.2.1.51). Catalysed by prephenate dehydratase: pheA.
  Indoleglycerol phosphate <=> Indole. Indoleglycerol phosphate <=> Indole + D-Glyceraldehyde 3-phosphate (R02340, EC 4.2.1.20). Catalysed by tryptophan synthase alpha chain: M662_04610; tryptophan synthase beta chain: trpB.
  Indole => L-Tryptophan. L-Serine + Indole <=> L-Tryptophan + H2O (R00674, EC 4.2.1.20). Catalysed by tryptophan synthase alpha chain: M662_04610; tryptophan synthase beta chain: trpB.
  L-Phenylalanine => Phenylpyruvate. L-Phenylalanine + H2O + Oxygen <=> Phenylpyruvate + Ammonia + Hydrogen peroxide (R00689, EC 1.4.3.2). Catalysed by L-amino-acid oxidase: M662_06985.
  L-Tyrosine => 3-(4-Hydroxyphenyl)pyruvate. L-Tyrosine + H2O + Oxygen <=> 3-(4-Hydroxyphenyl)pyruvate + Ammonia + Hydrogen peroxide (R00729, EC 1.4.3.2). Catalysed by L-amino-acid oxidase: M662_06985.

The pathway described above: Phenylalanine, tyrosine and tryptophan biosynthesis - Bacillus sp. SB49
KEGG pathway basb00400
Class: Metabolism > Amino acid metabolism

Modules complete in this genome
  Shikimate pathway, phosphoenolpyruvate + erythrose-4P => chorismate (M00022)
  Tryptophan biosynthesis, chorismate => tryptophan (M00023)
